Tyrosine, Tryptophan, and Phenylalanine Metabolism in Lactobacillus jensenii
Subsystem of GEM_coregene_L_jensenii_in_MRS (Wannesvb/2025_GEMS_syncom_vagina), a genome-scale metabolic model of Lactobacillus jensenii. It holds 4 reactions and 1 gene.
The model file names no subsystems; reactions are grouped by the subsystem or pathway that their identifiers have in BiGG, VMH, KEGG or MetaCyc, so a group may be only a fragment of its pathway.

- 5-O-(1-Carboxyvinyl)-3-phosphoshikimate -> Chorismate + Phosphate in the cytosol. Chorismate synthase (EC 4.2.3.5), no gene assigned.
- 3-Dehydroquinate -> 3-Dehydroshikimate + H2O in the cytosol. 3-dehydroquinate dehydratase, irreversible (EC 4.2.1.10), encoded by GCF_022456675_1_ASM2245667v1_protein_faa_WP_048588082_1.
- ATP + Shikimate -> ADP + H+ + Shikimate 5-phosphate in the cytosol. Shikimate kinase (EC 2.7.1.71), no gene assigned.
- 2-Oxoglutarate + L-Tyrosine <-> 3-(4-Hydroxyphenyl)pyruvate + L-Glutamate in the cytosol. Tyrosine transaminase (EC 2.6.1.1, 2.6.1.5, 2.6.1.57, 2.6.1.9), no gene assigned.